One subsystem of AGORA2 Escherichia coli EC1848, a genome-scale metabolic model of Escherichia coli EC1848, version 2.01: 39 reactions and 36 genes.

reaction | equation | compartment | EC | gene rule | PMID
R07384 | CMP + 2 H+ + Plasmenylethanolamine <=> 1-Alkenyl-2-acylglycerol + CDP-ethanolamine(1-) | cytosol | - | WP_000964134.1 or BC05_RS23565 | -
Ethanolamine ammonia-lyase | Ethanolamine => Acetaldehyde + Ammonium | cytosol | 4.3.1.7 | BC05_RS08985 or (BC05_RS08990 or WP_000372370.1) or (BC05_RS16970 or WP_000423729.1) | -
Ethanolamine phosphorylase | Ethanolamine + phosphate => (2-Aminoethyl)phosphonate + Hydrogen peroxide | cytosol | 4.99.1.- | BC05_RS04730 | -
glucosamine-1-phosphate N-acetyltransferase | Acetyl-CoA + D-Glucosamine 1-phosphate => N-Acetyl-D-glucosamine 1-phosphate + CoA + H+ | cytosol | 2.3.1.157 | 1005543.3.4860_5_4.peg | -
glutamine synthetase (uaaAgld) | ATP + Ammonium + Undecaprenyl-diphospho-N-acetylmuramoyl-(N-acetylglucosamine)-L-alanyl-D-glutamyl-L-lysyl-D-alanyl-D-alanine => ADP + H+ + phosphate + Undecaprenyl-diphospho-N-acetylmuramoyl-(N-acetylglucosamine)-L-alanyl-D-glutaminyl-L-lysyl-D-alanyl-D-alanine | cytosol | 6.3.1.2 | BC05_RS02000 | -
3-hydroxybutyryl-CoA dehydrogenase | 3-hydroxyadipyl-CoA + NAD+ => 2 H+ + NADH + 3-Oxoadipyl-CoA | cytosol | 1.1.1.157 | - | -
Hexadecanoyl(palmitoyl)-glycerol-3-phosphate O-acyltransferase | Glycerol 3-phosphate + fa6coa,Iso-C16:0 CoA Isohexadecanoyl-CoA <=> 1-hexadecanoyl-sn-glycerol 3-phosphate + CoA | cytosol | - | (WP_001272796.1 or BC05_RS01100) or (BC05_RS17525 and BC05_RS06085) | -
phosphoglucosamine mutase | D-Glucosamine 1-phosphate <=> D-Glucosamine 6-phosphate | cytosol | 5.4.2.10 | 1005543.3.4213_3.peg | -
Stearoyl-glycerol-3-phosphate O-acyltransferase | Glycerol 3-phosphate + Stearoyl-CoA (n-C18:0CoA) => 1-octadecanoyl-sn-glycerol 3-phosphate + CoA | cytosol | - | (BC05_RS01100 or WP_001272796.1) or (BC05_RS06085 and BC05_RS17525) | -
Tetradecanoyl-CoA(myristoyl)-glycerol-3-phosphate O-acyltransferase | Glycerol 3-phosphate + Tetradecanoyl-CoA (n-C14:0CoA) <=> 1-tetradecanoyl-sn-glycerol 3-phosphate + CoA | cytosol | - | (BC05_RS01100 or WP_001272796.1) or (BC05_RS06085 and BC05_RS17525) | -
dTDP-4-amino-4,6-dideoxy-D-glucose transaminase | dTDP-4-dehydro-6-deoxy-alpha-D-glucose(2-) + L-glutamate => 2-Oxoglutarate + dTDP-4-amino-4,6-dideoxy-D-galactose | cytosol | 2.6.1.59 | BC05_RS02360 | -
dTDP-4-amino-4,6-dideoxy-D-glucose acetyltransferase | Acetyl-CoA + dTDP-4-amino-4,6-dideoxy-D-galactose => CoA + dTDP-4-acetamido-4,6-dideoxy-D-galactose + H+ | cytosol | 2.3.1.210 | BC05_RS02365 | -
DTDP-4-Dehydrorhamnose 3, 5-Epimerase | dTDP-4-dehydro-6-deoxy-alpha-D-glucose(2-) => dTDP-4-dehydro-6-deoxy-L-mannose(2-) | cytosol | 5.1.3.13 | - | -
myristoyl-lipoteichoic acid synthesis (n=24), linked, N-acetylglucosamine substituted | Myristoyllipoteichoic acid (n=24), linked, unsubstituted + 24 UDP-N-acetyl-alpha-D-glucosamine(2-) <=> 24 H+ + Myristoyllipoteichoic acid (n=24), linked, N-acetyl-D-glucosamine + 24 UDP | cytosol | 2.7.8.- | BC05_RS02395 | -
palmitoyl-lipoteichoic acid synthesis (n=24), linked, N-acetylglucosamine substituted | Palmitoyllipoteichoic acid (n=24), linked, unsubstituted + 24 UDP-N-acetyl-alpha-D-glucosamine(2-) <=> 24 H+ + Palmitoyllipoteichoic acid (n=24), linked, N-acetyl-D-glucosamine + 24 UDP | cytosol | 2.7.8.- | BC05_RS02395 | -
stearoyl-lipoteichoic acid synthesis (n=24), linked, N-acetylglucosamine substituted | Stearoyllipoteichoic acid (n=24), linked, unsubstituted + 24 UDP-N-acetyl-alpha-D-glucosamine(2-) <=> 24 H+ + Stearoyllipoteichoic acid (n=24), linked, N-acetyl-D-glucosamine + 24 UDP | cytosol | 2.7.8.- | BC05_RS02395 | -
anteisopentadecanoyl-lipoteichoic acid synthesis (n=24), linked, N-acetylglucosamine substituted | Anteisopentadecanoyllipoteichoic acid (n=24), linked, unsubstituted + 24 UDP-N-acetyl-alpha-D-glucosamine(2-) <=> Anteisopentadecanoyllipoteichoic acid (n=24), linked, N-acetyl-D-glucosamine + 24 H+ + 24 UDP | cytosol | 2.7.8.- | BC05_RS02395 | -
anteisoheptadecanoyl-lipoteichoic acid synthesis (n=24), linked, N-acetylglucosamine substituted | Anteisoheptadecanoyllipoteichoic acid (n=24), linked, unsubstituted + 24 UDP-N-acetyl-alpha-D-glucosamine(2-) <=> Anteisoheptadecanoyllipoteichoic acid (n=24), linked, N-acetyl-D-glucosamine + 24 H+ + 24 UDP | cytosol | 2.7.8.- | BC05_RS02395 | -
isotetradecanoyl-lipoteichoic acid synthesis (n=24), linked, N-acetylglucosamine substituted | Isotetradecanoyllipoteichoic acid (n=24), linked, unsubstituted + 24 UDP-N-acetyl-alpha-D-glucosamine(2-) <=> 24 H+ + Isotetradecanoyllipoteichoic acid (n=24), linked, N-acetyl-D-glucosamine + 24 UDP | cytosol | 2.7.8.- | BC05_RS02395 | -
isopentadecanoyl-lipoteichoic acid synthesis (n=24), linked, N-acetylglucosamine substituted | Isopentadecanoyllipoteichoic acid (n=24), linked, unsubstituted + 24 UDP-N-acetyl-alpha-D-glucosamine(2-) <=> 24 H+ + Isopentadecanoyllipoteichoic acid (n=24), linked, N-acetyl-D-glucosamine + 24 UDP | cytosol | 2.7.8.- | BC05_RS02395 | -
isohexadecanoyl-lipoteichoic acid synthesis (n=24), linked, N-acetylglucosamine substituted | Isohexadecanoyllipoteichoic acid (n=24), linked, unsubstituted + 24 UDP-N-acetyl-alpha-D-glucosamine(2-) <=> 24 H+ + Isohexadecanoyllipoteichoic acid (n=24), linked, N-acetyl-D-glucosamine + 24 UDP | cytosol | 2.7.8.- | BC05_RS02395 | -
isoheptadecanoyl-lipoteichoic acid synthesis (n=24), linked, N-acetylglucosamine substituted | Isoheptadecanoyllipoteichoic acid (n=24), linked, unsubstituted + 24 UDP-N-acetyl-alpha-D-glucosamine(2-) <=> 24 H+ + Isoheptadecanoyllipoteichoic acid (n=24), linked, N-acetyl-D-glucosamine + 24 UDP | cytosol | 2.7.8.- | BC05_RS02395 | -
UDP-N-acetylenolpyruvoylglucosamine reductase | H+ + NADPH + UDP-N-acetyl-3-O-(1-carboxyvinyl)-D-glucosamine => NADP+ + UDP-N-acetylmuramate | cytosol | 1.1.1.158 | WP_001016661.1 or BC05_RS01455 | -
UDP-N-acetylmuramoyl-L-alanine synthetase | L-alanine + ATP + UDP-N-acetylmuramate => ADP + H+ + phosphate + UDP-N-acetylmuramoyl-L-alanine | cytosol | 6.3.2.8 | BC05_RS23545 or (WP_000919231.1 or WP_000044848.1) | -
UDP-N-acetylmuramoyl-L-alanyl-D-glutamate synthetase | ATP + D-Glutamate + UDP-N-acetylmuramoyl-L-alanine => ADP + H+ + phosphate + UDP-N-acetylmuramoyl-L-alanyl-D-glutamate | cytosol | 6.3.2.9 | BC05_RS23560 | -
UDP-N-acetylmuramoyl-L-alanyl-D-glutamate:L-lysine ligase | ATP + L-lysine + UDP-N-acetylmuramoyl-L-alanyl-D-glutamate <=> ADP + H+ + phosphate + UDP-N-acetylmuramoyl-L-alanyl-alpha-D-glutamyl-L-lysine | cytosol | - | WP_000192748.1 or BC05_RS06790 | -
UDP-N-acetylmuramoyl-L-alanyl-D-glutamyl-meso-2,6-diaminopimelate synthetase | meso-2,6-Diaminoheptanedioate + ATP + UDP-N-acetylmuramoyl-L-alanyl-D-glutamate => ADP + H+ + phosphate + UDP-N-acetylmuramoyl-L-alanyl-D-gamma-glutamyl-meso-2,6-diaminopimelate | cytosol | 6.3.2.13 | BC05_RS23575 | -
UDP-N-acetylmuramoyl-L-alanyl-D-glutamyl-meso-2,6-diaminopimeloyl-D-alanyl-D-alanine synthetase | D-Alanyl-D-alanine + ATP + UDP-N-acetylmuramoyl-L-alanyl-D-gamma-glutamyl-meso-2,6-diaminopimelate => ADP + H+ + phosphate + UDP-N-acetylmuramoyl-L-alanyl-D-glutamyl-meso-2,6-diaminopimeloyl-D-alanyl-D-alanine | cytosol | 6.3.2.15 | - | -
phospho-N-acetylmuramoyl-pentapeptide-transferase (meso-2,6-diaminopimelate) | Undecaprenyl phosphate + UDP-N-acetylmuramoyl-L-alanyl-D-glutamyl-meso-2,6-diaminopimeloyl-D-alanyl-D-alanine => Undecaprenyl-diphospho-N-acetylmuramoyl-L-alanyl-D-glutamyl-meso-2,6-diaminopimeloyl-D-alanyl-D-alanine + UMP | cytosol | 2.7.8.13 | WP_000964134.1 or BC05_RS23565 | -
UDP-N-acetylglucosamine-N-acetylmuramyl-(pentapeptide)pyrophosphoryl-undecaprenol N-acetylglucosamine transferase | UDP-N-acetyl-alpha-D-glucosamine(2-) + Undecaprenyl-diphospho-N-acetylmuramoyl-L-alanyl-D-glutamyl-meso-2,6-diaminopimeloyl-D-alanyl-D-alanine => H+ + Undecaprenyl-diphospho-N-acetylmuramoyl-(N-acetylglucosamine)-L-ala-D-glu-meso-2,6-diaminopimeloyl-D-ala-D-ala + UDP | cytosol | 2.4.1.227 | WP_001275836.1 or BC05_RS23550 | -
glutamine synthetase (uaagmda) | ATP + Ammonium + Undecaprenyl-diphospho-N-acetylmuramoyl-(N-acetylglucosamine)-L-ala-D-glu-meso-2,6-diaminopimeloyl-D-ala-D-ala => ADP + H+ + phosphate + Undecaprenyl-diphospho-N-acetylmuramoyl-(N-acetylglucosamine)-L-alanyl-D-glutaminyl-meso-2,6-diaminopimeloyl-D-alanyl-D-alanine | cytosol | 6.3.1.2 | BC05_RS02000 | -
Peptidoglycan subunit synthesis | Peptidoglycan polymer (n-1 subunits) + H+ + Undecaprenyl-diphospho-N-acetylmuramoyl-(N-acetylglucosamine)-L-ala-D-glu-meso-2,6-diaminopimeloyl-D-ala-D-ala => Peptidoglycan polymer (n subunits) + CO2 + Undecaprenyl diphosphate | cytosol | - | BC05_RS04635 or BC05_RS23275 | -
undecaprenyl-diphosphatase | H2O + Undecaprenyl diphosphate => H+ + phosphate + Undecaprenyl phosphate | cytosol | 3.6.1.27 | WP_001301859.1 or BC05_RS06095 or WP_001281927.1 | -
UDP-N-acetylglucosamine:undecaprenylphosphate N-acetylglucosamine -1-phosphate transferase | UDP-N-acetyl-alpha-D-glucosamine(2-) + Undecaprenyl phosphate => UMP + Undecaprenyl diphospho N-acetyl-glucosamine | cytosol | 2.7.8.33 | BC05_RS02395 | -
phospho-N-acetylmuramoyl-pentapeptide-transferase (gamma-glutamate) | UDP-N-acetylmuramoyl-L-alanyl-gamma-D-glutamyl-L-lysyl-D-alanyl-D-alanine + Undecaprenyl phosphate => Undecaprenyl-diphospho-N-acetylmuramoyl-L-alanyl-gamma-D-glutamyl-L-lysyl-D-alanyl-D-alanine + UMP | cytosol | 2.7.8.13 | WP_000964134.1 or BC05_RS23565 | -
UDP-N-acetylglucosamine-N-acetylmuramyl-(pentapeptide)pyrophosphoryl-undecaprenol N-acetylglucosamine transferase | Undecaprenyl-diphospho-N-acetylmuramoyl-L-alanyl-gamma-D-glutamyl-L-lysyl-D-alanyl-D-alanine + UDP-N-acetyl-alpha-D-glucosamine(2-) => H+ + Undecaprenyl-diphospho-N-acetylmuramoyl-(N-acetylglucosamine)-L-alanyl-gamma-D-glutamyl-L-lysyl-D-alanyl-D-alanine + UDP | cytosol | 2.4.1.227 | BC05_RS23550 or WP_001275836.1 | -
glutamine synthetase (uaaGgla) | ATP + Ammonium + Undecaprenyl-diphospho-N-acetylmuramoyl-(N-acetylglucosamine)-L-alanyl-gamma-D-glutamyl-L-lysyl-D-alanyl-D-alanine => ADP + H+ + phosphate + Undecaprenyl-diphospho-N-acetylmuramoyl-(N-acetylglucosamine)-L-alanyl-D-isoglutaminyl-L-lysyl-D-alanyl-D-alanine | cytosol | 6.3.1.2 | BC05_RS02000 | -
Undecaprenyl diphosphate synthase | Farnesyl diphosphate + 8 Isopentenyl diphosphate => 8 Diphosphate + Undecaprenyl diphosphate | cytosol | 2.5.1.31 | BC05_RS23160 | -
URFGTT | 2-Octaprenyl-6-methoxy-1,4-benzoquinone + S-Adenosyl-L-methionine => 2-Octaprenyl-3-methyl-6-methoxy-1,4-benzoquinone + S-Adenosyl-L-homocysteine + H+ | cytosol | 2.1.1.- | 1005543.3.4954_13.peg | -

Subsystem: Cell wall biosynthesis